Ascorbate and aldarate metabolism in Yersinia pestis (strain D182038)
Subsystem of Path2Models BMID000000141263, a genome-scale metabolic model of Yersinia pestis (strain D182038). It holds 5 reactions and 7 genes.
The model assigns no subsystems; reactions are grouped by the KEGG pathway of their KEGG reaction, so a group may be only a fragment of its pathway. Arrows are two-way because the pipeline did not curate directions.

- H(+) + 3-dehydro-L-gulonate 6-phosphate + ADP <=> ATP + 3-dehydro-L-gulonate in the intracellular. ATP:3-dehydro-L-gulonate 6-phosphotransferase (EC 2.7.1.53), encoded by YPD8_2921. KEGG R07127.
- D-xylulose 5-phosphate(2-) <=> L-ribulose 5-phosphate(2-) in the intracellular. L-ribulose-5-phosphate 4-epimerase (EC 5.1.3.4), encoded by YPD8_1350 or YPD8_2913. KEGG R05850.
- L-xylulose 5-phosphate(2-) <=> L-ribulose 5-phosphate(2-) in the intracellular. L-ribulose-5-phosphate 3-epimerase (EC 5.-.-.-, 5.1.3.1, 5.1.3.22), encoded by YPD8_2920. KEGG R03244.
- H2O + UDP-D-glucose(2-) + 2 NAD(+) <=> 3 H(+) + 2 NADH(2-) + UDP-alpha-D-glucuronate(3-) in the intracellular. UDP-glucose:NAD+ 6-oxidoreductase (EC 1.1.1.22), encoded by YPD8_1637. KEGG R00286.
- ascorbate + Protein N(pi)-phospho-L-histidine <=> Protein histidine + L-ascorbate-6-phosphate in the intracellular. R07671 (EC 2.7.1.69), encoded by YPD8_2140 or YPD8_2503. KEGG R07671.